Inositol phosphate metabolism - Azoarcus olearius DQS-4
KEGG pathway aoa00562
Organism: Azoarcus olearius DQS-4 (Prokaryotes > Bacteria > Betaproteobacteria > Azoarcus)
Genes are placed on KEGG's reference pathway by orthology. The organism may not use every step.
Class: Metabolism > Carbohydrate metabolism

Reactions
- 1D-myo-Inositol 3-phosphate => myo-Inositol. 1D-myo-Inositol 3-phosphate + H2O <=> myo-Inositol + Orthophosphate (R01187, EC 3.1.3.25). Catalysed by myo-inositol-1(or 4)-monophosphatase: dqs_2972, dqs_2176.
- Inositol 1-phosphate => myo-Inositol. Inositol 1-phosphate + H2O <=> myo-Inositol + Orthophosphate (R01185, EC 3.1.3.25). Catalysed by myo-inositol-1(or 4)-monophosphatase: dqs_2972, dqs_2176.
- Glycerone phosphate => D-Glyceraldehyde 3-phosphate. D-Glyceraldehyde 3-phosphate <=> Glycerone phosphate (R01015, EC 5.3.1.1). Catalysed by triosephosphate isomerase (TIM): dqs_1517.
- myo-Inositol 4-phosphate => myo-Inositol. myo-Inositol 4-phosphate + H2O <=> myo-Inositol + Orthophosphate (R01186, EC 3.1.3.25). Catalysed by myo-inositol-1(or 4)-monophosphatase: dqs_2972, dqs_2176.
